One subsystem of Lactobacillus casei 32G (Tjmoutinho/Lactobacillus), a genome-scale metabolic model of Lacticaseibacillus casei 32G: 3 reactions and 2 genes.
The model file names no subsystems; reactions are grouped by the subsystem or pathway that their identifiers have in BiGG, VMH, KEGG or MetaCyc, so a group may be only a fragment of its pathway.

1. (S)-malate hydro-lyase (fumarate-forming), EC 4.2.1.2
   L-Malate <-> H2O + Fumarate  (cytosol)
   Genes: 1051652_._3_._peg_._2611

2. 3-Carboxy-1-hydroxypropyl-ThPP:lipoamde, EC 1.2.4.2
   Lipoamide + 3-Carboxy-1-hydroxypropyl-ThPP <-> TPP + S-Succinyldihydrolipoamide  (cytosol)
   Genes: 1051652_._3_._peg_._572

3. 2-Oxoglutarate:Thiamin diphosphate 2-oxidoreductase(decarboxylating, EC 1.2.4.2
   2-Oxoglutarate + TPP + H+ -> CO2 + 3-Carboxy-1-hydroxypropyl-ThPP  (cytosol)
   Genes: 1051652_._3_._peg_._572

Subsystem: Citrate cycle (TCA cycle)